# Nitrogen metabolism - Alteromonas mediterranea UM4b
KEGG pathway amad00910
Organism: Alteromonas mediterranea UM4b (Prokaryotes > Bacteria > other Gammaproteobacteria > Alteromonas)
Projected from a reference pathway through KEGG orthologs, so not all of it need apply to this organism.
Class: Metabolism > Energy metabolism

Genes
I636_03345: nitrate/sulfonate/bicarbonate ABC transporter substrate-binding protein [K15576]
I636_03350: nitrate ABC transporter permease [K15577]
I636_03355: nitrate transport ATP-binding subunits [K15578; EC 7.3.2.4]
